Geraniol degradation in Companilactobacillus farciminis
Subsystem of Lactobacillus farciminis strain 8-2 (Tjmoutinho/Lactobacillus), a genome-scale metabolic model of Companilactobacillus farciminis. It holds 3 reactions and 1 gene.
The model file names no subsystems; reactions are grouped by the subsystem or pathway that their identifiers have in BiGG, VMH, KEGG or MetaCyc, so a group may be only a fragment of its pathway.

1. rxn07875 (rxn07875_c), EC 1.2.1.-, 1.2.1.86
   H2O + NAD + Geranial <-> NADH + 2 H+ + Geranic acid  (cytosol)
   Genes: 1612_._31_._peg_._1262

2. rxn07876 (rxn07876_c), EC 1.2.1.-
   H2O + NAD + (R)-(+)-Citronellal <-> NADH + 2 H+ + Citronellate  (cytosol)
   Genes: 1612_._31_._peg_._1262

3. rxn07885 (rxn07885_c), EC 1.2.1.-
   H2O + NAD + (S)-(-)-Citronellal <-> NADH + 2 H+ + Citronellate  (cytosol)
   Genes: 1612_._31_._peg_._1262